Sphingoglycolipid metabolism in Saccharomyces cerevisiae S288C
Subsystem of The Consensus Genome-Scale Metabolic Model of Yeast (hongzhonglu/digital_cell_course), a genome-scale metabolic model of Saccharomyces cerevisiae S288C. It holds 90 reactions and 4 genes.

reaction | equation | compartment | EC | gene rule | PMID
MIPC synthase | GDP-alpha-D-mannose + inositol-P-ceramide A (C24) -> GDP + H+ + mannosylinositol phosphorylceramide A (C24) | Golgi | 2.-.-.-, 2.4.-.- | (CSG2 and CSH1) or (CSG2 and SUR1) | 12954640, 18296751
inositolphosphotransferase (PI (1-16:0, 2-16:1) MIPC-A (C24)) | mannosylinositol phosphorylceramide A (C24) [Golgi] + 1-phosphatidyl-1D-myo-inositol (1-16:0, 2-16:1) [Golgi membrane] -> inositol phosphomannosylinositol phosphoceramide A (C24) [Golgi] + diglyceride (1-16:0, 2-16:1) [Golgi membrane] | several | 2.-.-.- | IPT1 | 18296751, 9368028
inositolphosphotransferase (PI (1-16:1, 2-16:1) MIPC-A (C24)) | mannosylinositol phosphorylceramide A (C24) [Golgi] + 1-phosphatidyl-1D-myo-inositol (1-16:1, 2-16:1) [Golgi membrane] -> inositol phosphomannosylinositol phosphoceramide A (C24) [Golgi] + diglyceride (1-16:1, 2-16:1) [Golgi membrane] | several | 2.-.-.- | IPT1 | 18296751, 9368028
inositolphosphotransferase (PI (1-18:0, 2-16:1) MIPC-A (C24)) | mannosylinositol phosphorylceramide A (C24) [Golgi] + 1-phosphatidyl-1D-myo-inositol (1-18:0, 2-16:1) [Golgi membrane] -> inositol phosphomannosylinositol phosphoceramide A (C24) [Golgi] + diglyceride (1-18:0, 2-16:1) [Golgi membrane] | several | 2.-.-.- | IPT1 | 18296751, 9368028
inositolphosphotransferase (PI (1-18:1, 2-16:1) MIPC-A (C24)) | mannosylinositol phosphorylceramide A (C24) [Golgi] + 1-phosphatidyl-1D-myo-inositol (1-18:1, 2-16:1) [Golgi membrane] -> inositol phosphomannosylinositol phosphoceramide A (C24) [Golgi] + diglyceride (1-18:1, 2-16:1) [Golgi membrane] | several | 2.-.-.- | IPT1 | 18296751, 9368028
inositolphosphotransferase (PI (1-16:0, 2-18:1) MIPC-A (C24)) | mannosylinositol phosphorylceramide A (C24) [Golgi] + 1-phosphatidyl-1D-myo-inositol (1-16:0, 2-18:1) [Golgi membrane] -> inositol phosphomannosylinositol phosphoceramide A (C24) [Golgi] + diglyceride (1-16:0, 2-18:1) [Golgi membrane] | several | 2.-.-.- | IPT1 | 18296751, 9368028
inositolphosphotransferase (PI (1-16:1, 2-18:1) MIPC-A (C24)) | mannosylinositol phosphorylceramide A (C24) [Golgi] + 1-phosphatidyl-1D-myo-inositol (1-16:1, 2-18:1) [Golgi membrane] -> inositol phosphomannosylinositol phosphoceramide A (C24) [Golgi] + diglyceride (1-16:1, 2-18:1) [Golgi membrane] | several | 2.-.-.- | IPT1 | 18296751, 9368028
inositolphosphotransferase (PI (1-18:0, 2-18:1) MIPC-A (C24)) | mannosylinositol phosphorylceramide A (C24) [Golgi] + 1-phosphatidyl-1D-myo-inositol (1-18:0, 2-18:1) [Golgi membrane] -> inositol phosphomannosylinositol phosphoceramide A (C24) [Golgi] + diglyceride (1-18:0, 2-18:1) [Golgi membrane] | several | 2.-.-.- | IPT1 | 18296751, 9368028
inositolphosphotransferase (PI (1-18:1, 2-18:1) MIPC-A (C24)) | mannosylinositol phosphorylceramide A (C24) [Golgi] + 1-phosphatidyl-1D-myo-inositol (1-18:1, 2-18:1) [Golgi membrane] -> inositol phosphomannosylinositol phosphoceramide A (C24) [Golgi] + diglyceride (1-18:1, 2-18:1) [Golgi membrane] | several | 2.-.-.- | IPT1 | 18296751, 9368028
MIPC synthase | GDP-alpha-D-mannose + inositol-P-ceramide A (C26) -> GDP + H+ + mannosylinositol phosphorylceramide A (C26) | Golgi | 2.-.-.-, 2.4.-.- | (CSG2 and CSH1) or (CSG2 and SUR1) | 12954640, 18296751
inositolphosphotransferase (PI (1-16:0, 2-16:1) MIPC-A (C26)) | mannosylinositol phosphorylceramide A (C26) [Golgi] + 1-phosphatidyl-1D-myo-inositol (1-16:0, 2-16:1) [Golgi membrane] -> inositol phosphomannosylinositol phosphoceramide A (C26) [Golgi] + diglyceride (1-16:0, 2-16:1) [Golgi membrane] | several | 2.-.-.- | IPT1 | 18296751, 9368028
inositolphosphotransferase (PI (1-16:1, 2-16:1) MIPC-A (C26)) | mannosylinositol phosphorylceramide A (C26) [Golgi] + 1-phosphatidyl-1D-myo-inositol (1-16:1, 2-16:1) [Golgi membrane] -> inositol phosphomannosylinositol phosphoceramide A (C26) [Golgi] + diglyceride (1-16:1, 2-16:1) [Golgi membrane] | several | 2.-.-.- | IPT1 | 18296751, 9368028
inositolphosphotransferase (PI (1-18:0, 2-16:1) MIPC-A (C26)) | mannosylinositol phosphorylceramide A (C26) [Golgi] + 1-phosphatidyl-1D-myo-inositol (1-18:0, 2-16:1) [Golgi membrane] -> inositol phosphomannosylinositol phosphoceramide A (C26) [Golgi] + diglyceride (1-18:0, 2-16:1) [Golgi membrane] | several | 2.-.-.- | IPT1 | 18296751, 9368028
inositolphosphotransferase (PI (1-18:1, 2-16:1) MIPC-A (C26)) | mannosylinositol phosphorylceramide A (C26) [Golgi] + 1-phosphatidyl-1D-myo-inositol (1-18:1, 2-16:1) [Golgi membrane] -> inositol phosphomannosylinositol phosphoceramide A (C26) [Golgi] + diglyceride (1-18:1, 2-16:1) [Golgi membrane] | several | 2.-.-.- | IPT1 | 18296751, 9368028
inositolphosphotransferase (PI (1-16:0, 2-18:1) MIPC-A (C26)) | mannosylinositol phosphorylceramide A (C26) [Golgi] + 1-phosphatidyl-1D-myo-inositol (1-16:0, 2-18:1) [Golgi membrane] -> inositol phosphomannosylinositol phosphoceramide A (C26) [Golgi] + diglyceride (1-16:0, 2-18:1) [Golgi membrane] | several | 2.-.-.- | IPT1 | 18296751, 9368028
inositolphosphotransferase (PI (1-16:1, 2-18:1) MIPC-A (C26)) | mannosylinositol phosphorylceramide A (C26) [Golgi] + 1-phosphatidyl-1D-myo-inositol (1-16:1, 2-18:1) [Golgi membrane] -> inositol phosphomannosylinositol phosphoceramide A (C26) [Golgi] + diglyceride (1-16:1, 2-18:1) [Golgi membrane] | several | 2.-.-.- | IPT1 | 18296751, 9368028
inositolphosphotransferase (PI (1-18:0, 2-18:1) MIPC-A (C26)) | mannosylinositol phosphorylceramide A (C26) [Golgi] + 1-phosphatidyl-1D-myo-inositol (1-18:0, 2-18:1) [Golgi membrane] -> inositol phosphomannosylinositol phosphoceramide A (C26) [Golgi] + diglyceride (1-18:0, 2-18:1) [Golgi membrane] | several | 2.-.-.- | IPT1 | 18296751, 9368028
inositolphosphotransferase (PI (1-18:1, 2-18:1) MIPC-A (C26)) | mannosylinositol phosphorylceramide A (C26) [Golgi] + 1-phosphatidyl-1D-myo-inositol (1-18:1, 2-18:1) [Golgi membrane] -> inositol phosphomannosylinositol phosphoceramide A (C26) [Golgi] + diglyceride (1-18:1, 2-18:1) [Golgi membrane] | several | 2.-.-.- | IPT1 | 18296751, 9368028
MIPC synthase | GDP-alpha-D-mannose + inositol-P-ceramide B' (C24) -> GDP + H+ + mannosylinositol phosphorylceramide B' (C24) | Golgi | 2.-.-.-, 2.4.-.- | (CSG2 and CSH1) or (CSG2 and SUR1) | 12954640, 18296751
inositolphosphotransferase (PI (1-16:0, 2-16:1) MIPC-B' (C24)) | mannosylinositol phosphorylceramide B' (C24) [Golgi] + 1-phosphatidyl-1D-myo-inositol (1-16:0, 2-16:1) [Golgi membrane] -> inositol phosphomannosylinositol phosphoceramide B' (C24) [Golgi] + diglyceride (1-16:0, 2-16:1) [Golgi membrane] | several | 2.-.-.- | IPT1 | 18296751, 9368028
inositolphosphotransferase (PI (1-16:1, 2-16:1) MIPC-B' (C24)) | mannosylinositol phosphorylceramide B' (C24) [Golgi] + 1-phosphatidyl-1D-myo-inositol (1-16:1, 2-16:1) [Golgi membrane] -> inositol phosphomannosylinositol phosphoceramide B' (C24) [Golgi] + diglyceride (1-16:1, 2-16:1) [Golgi membrane] | several | 2.-.-.- | IPT1 | 18296751, 9368028
inositolphosphotransferase (PI (1-18:0, 2-16:1) MIPC-B' (C24)) | mannosylinositol phosphorylceramide B' (C24) [Golgi] + 1-phosphatidyl-1D-myo-inositol (1-18:0, 2-16:1) [Golgi membrane] -> inositol phosphomannosylinositol phosphoceramide B' (C24) [Golgi] + diglyceride (1-18:0, 2-16:1) [Golgi membrane] | several | 2.-.-.- | IPT1 | 18296751, 9368028
inositolphosphotransferase (PI (1-18:1, 2-16:1) MIPC-B' (C24)) | mannosylinositol phosphorylceramide B' (C24) [Golgi] + 1-phosphatidyl-1D-myo-inositol (1-18:1, 2-16:1) [Golgi membrane] -> inositol phosphomannosylinositol phosphoceramide B' (C24) [Golgi] + diglyceride (1-18:1, 2-16:1) [Golgi membrane] | several | 2.-.-.- | IPT1 | 18296751, 9368028
inositolphosphotransferase (PI (1-16:0, 2-18:1) MIPC-B' (C24)) | mannosylinositol phosphorylceramide B' (C24) [Golgi] + 1-phosphatidyl-1D-myo-inositol (1-16:0, 2-18:1) [Golgi membrane] -> inositol phosphomannosylinositol phosphoceramide B' (C24) [Golgi] + diglyceride (1-16:0, 2-18:1) [Golgi membrane] | several | 2.-.-.- | IPT1 | 18296751, 9368028
inositolphosphotransferase (PI (1-16:1, 2-18:1) MIPC-B' (C24)) | mannosylinositol phosphorylceramide B' (C24) [Golgi] + 1-phosphatidyl-1D-myo-inositol (1-16:1, 2-18:1) [Golgi membrane] -> inositol phosphomannosylinositol phosphoceramide B' (C24) [Golgi] + diglyceride (1-16:1, 2-18:1) [Golgi membrane] | several | 2.-.-.- | IPT1 | 18296751, 9368028
inositolphosphotransferase (PI (1-18:0, 2-18:1) MIPC-B' (C24)) | mannosylinositol phosphorylceramide B' (C24) [Golgi] + 1-phosphatidyl-1D-myo-inositol (1-18:0, 2-18:1) [Golgi membrane] -> inositol phosphomannosylinositol phosphoceramide B' (C24) [Golgi] + diglyceride (1-18:0, 2-18:1) [Golgi membrane] | several | 2.-.-.- | IPT1 | 18296751, 9368028
inositolphosphotransferase (PI (1-18:1, 2-18:1) MIPC-B' (C24)) | mannosylinositol phosphorylceramide B' (C24) [Golgi] + 1-phosphatidyl-1D-myo-inositol (1-18:1, 2-18:1) [Golgi membrane] -> inositol phosphomannosylinositol phosphoceramide B' (C24) [Golgi] + diglyceride (1-18:1, 2-18:1) [Golgi membrane] | several | 2.-.-.- | IPT1 | 18296751, 9368028
MIPC synthase | GDP-alpha-D-mannose + inositol-P-ceramide B' (C26) -> GDP + H+ + mannosylinositol phosphorylceramide B' (C26) | Golgi | 2.-.-.-, 2.4.-.- | (CSG2 and CSH1) or (CSG2 and SUR1) | 12954640, 18296751
inositolphosphotransferase (PI (1-16:0, 2-16:1) MIPC-B' (C26)) | mannosylinositol phosphorylceramide B' (C26) [Golgi] + 1-phosphatidyl-1D-myo-inositol (1-16:0, 2-16:1) [Golgi membrane] -> inositol phosphomannosylinositol phosphoceramide B' (C26) [Golgi] + diglyceride (1-16:0, 2-16:1) [Golgi membrane] | several | 2.-.-.- | IPT1 | 18296751, 9368028
inositolphosphotransferase (PI (1-16:1, 2-16:1) MIPC-B' (C26)) | mannosylinositol phosphorylceramide B' (C26) [Golgi] + 1-phosphatidyl-1D-myo-inositol (1-16:1, 2-16:1) [Golgi membrane] -> inositol phosphomannosylinositol phosphoceramide B' (C26) [Golgi] + diglyceride (1-16:1, 2-16:1) [Golgi membrane] | several | 2.-.-.- | IPT1 | 18296751, 9368028
inositolphosphotransferase (PI (1-18:0, 2-16:1) MIPC-B' (C26)) | mannosylinositol phosphorylceramide B' (C26) [Golgi] + 1-phosphatidyl-1D-myo-inositol (1-18:0, 2-16:1) [Golgi membrane] -> inositol phosphomannosylinositol phosphoceramide B' (C26) [Golgi] + diglyceride (1-18:0, 2-16:1) [Golgi membrane] | several | 2.-.-.- | IPT1 | 18296751, 9368028
inositolphosphotransferase (PI (1-18:1, 2-16:1) MIPC-B' (C26)) | mannosylinositol phosphorylceramide B' (C26) [Golgi] + 1-phosphatidyl-1D-myo-inositol (1-18:1, 2-16:1) [Golgi membrane] -> inositol phosphomannosylinositol phosphoceramide B' (C26) [Golgi] + diglyceride (1-18:1, 2-16:1) [Golgi membrane] | several | 2.-.-.- | IPT1 | 18296751, 9368028
inositolphosphotransferase (PI (1-16:0, 2-18:1) MIPC-B' (C26)) | mannosylinositol phosphorylceramide B' (C26) [Golgi] + 1-phosphatidyl-1D-myo-inositol (1-16:0, 2-18:1) [Golgi membrane] -> inositol phosphomannosylinositol phosphoceramide B' (C26) [Golgi] + diglyceride (1-16:0, 2-18:1) [Golgi membrane] | several | 2.-.-.- | IPT1 | 18296751, 9368028
inositolphosphotransferase (PI (1-16:1, 2-18:1) MIPC-B' (C26)) | mannosylinositol phosphorylceramide B' (C26) [Golgi] + 1-phosphatidyl-1D-myo-inositol (1-16:1, 2-18:1) [Golgi membrane] -> inositol phosphomannosylinositol phosphoceramide B' (C26) [Golgi] + diglyceride (1-16:1, 2-18:1) [Golgi membrane] | several | 2.-.-.- | IPT1 | 18296751, 9368028
inositolphosphotransferase (PI (1-18:0, 2-18:1) MIPC-B' (C26)) | mannosylinositol phosphorylceramide B' (C26) [Golgi] + 1-phosphatidyl-1D-myo-inositol (1-18:0, 2-18:1) [Golgi membrane] -> inositol phosphomannosylinositol phosphoceramide B' (C26) [Golgi] + diglyceride (1-18:0, 2-18:1) [Golgi membrane] | several | 2.-.-.- | IPT1 | 18296751, 9368028
inositolphosphotransferase (PI (1-18:1, 2-18:1) MIPC-B' (C26)) | mannosylinositol phosphorylceramide B' (C26) [Golgi] + 1-phosphatidyl-1D-myo-inositol (1-18:1, 2-18:1) [Golgi membrane] -> inositol phosphomannosylinositol phosphoceramide B' (C26) [Golgi] + diglyceride (1-18:1, 2-18:1) [Golgi membrane] | several | 2.-.-.- | IPT1 | 18296751, 9368028
MIPC synthase | GDP-alpha-D-mannose + inositol-P-ceramide B (C24) -> GDP + H+ + mannosylinositol phosphorylceramide B (C24) | Golgi | 2.-.-.-, 2.4.-.- | (CSG2 and CSH1) or (CSG2 and SUR1) | 12954640, 18296751
inositolphosphotransferase (PI (1-16:0, 2-16:1) MIPC-B (C24)) | mannosylinositol phosphorylceramide B (C24) [Golgi] + 1-phosphatidyl-1D-myo-inositol (1-16:0, 2-16:1) [Golgi membrane] -> inositol phosphomannosylinositol phosphoceramide B (C24) [Golgi] + diglyceride (1-16:0, 2-16:1) [Golgi membrane] | several | 2.-.-.- | IPT1 | 18296751, 9368028
inositolphosphotransferase (PI (1-16:1, 2-16:1) MIPC-B (C24)) | mannosylinositol phosphorylceramide B (C24) [Golgi] + 1-phosphatidyl-1D-myo-inositol (1-16:1, 2-16:1) [Golgi membrane] -> inositol phosphomannosylinositol phosphoceramide B (C24) [Golgi] + diglyceride (1-16:1, 2-16:1) [Golgi membrane] | several | 2.-.-.- | IPT1 | 18296751, 9368028
inositolphosphotransferase (PI (1-18:0, 2-16:1) MIPC-B (C24)) | mannosylinositol phosphorylceramide B (C24) [Golgi] + 1-phosphatidyl-1D-myo-inositol (1-18:0, 2-16:1) [Golgi membrane] -> inositol phosphomannosylinositol phosphoceramide B (C24) [Golgi] + diglyceride (1-18:0, 2-16:1) [Golgi membrane] | several | 2.-.-.- | IPT1 | 18296751, 9368028
inositolphosphotransferase (PI (1-18:1, 2-16:1) MIPC-B (C24)) | mannosylinositol phosphorylceramide B (C24) [Golgi] + 1-phosphatidyl-1D-myo-inositol (1-18:1, 2-16:1) [Golgi membrane] -> inositol phosphomannosylinositol phosphoceramide B (C24) [Golgi] + diglyceride (1-18:1, 2-16:1) [Golgi membrane] | several | 2.-.-.- | IPT1 | 18296751, 9368028
inositolphosphotransferase (PI (1-16:0, 2-18:1) MIPC-B (C24)) | mannosylinositol phosphorylceramide B (C24) [Golgi] + 1-phosphatidyl-1D-myo-inositol (1-16:0, 2-18:1) [Golgi membrane] -> inositol phosphomannosylinositol phosphoceramide B (C24) [Golgi] + diglyceride (1-16:0, 2-18:1) [Golgi membrane] | several | 2.-.-.- | IPT1 | 18296751, 9368028
inositolphosphotransferase (PI (1-16:1, 2-18:1) MIPC-B (C24)) | mannosylinositol phosphorylceramide B (C24) [Golgi] + 1-phosphatidyl-1D-myo-inositol (1-16:1, 2-18:1) [Golgi membrane] -> inositol phosphomannosylinositol phosphoceramide B (C24) [Golgi] + diglyceride (1-16:1, 2-18:1) [Golgi membrane] | several | 2.-.-.- | IPT1 | 18296751, 9368028
inositolphosphotransferase (PI (1-18:0, 2-18:1) MIPC-B (C24)) | mannosylinositol phosphorylceramide B (C24) [Golgi] + 1-phosphatidyl-1D-myo-inositol (1-18:0, 2-18:1) [Golgi membrane] -> inositol phosphomannosylinositol phosphoceramide B (C24) [Golgi] + diglyceride (1-18:0, 2-18:1) [Golgi membrane] | several | 2.-.-.- | IPT1 | 18296751, 9368028
inositolphosphotransferase (PI (1-18:1, 2-18:1) MIPC-B (C24)) | mannosylinositol phosphorylceramide B (C24) [Golgi] + 1-phosphatidyl-1D-myo-inositol (1-18:1, 2-18:1) [Golgi membrane] -> inositol phosphomannosylinositol phosphoceramide B (C24) [Golgi] + diglyceride (1-18:1, 2-18:1) [Golgi membrane] | several | 2.-.-.- | IPT1 | 18296751, 9368028
MIPC synthase | GDP-alpha-D-mannose + inositol-P-ceramide B (C26) -> GDP + H+ + mannosylinositol phosphorylceramide B (C26) | Golgi | 2.-.-.-, 2.4.-.- | (CSG2 and CSH1) or (CSG2 and SUR1) | 12954640, 18296751
inositolphosphotransferase (PI (1-16:0, 2-16:1) MIPC-B (C26)) | mannosylinositol phosphorylceramide B (C26) [Golgi] + 1-phosphatidyl-1D-myo-inositol (1-16:0, 2-16:1) [Golgi membrane] -> inositol phosphomannosylinositol phosphoceramide B (C26) [Golgi] + diglyceride (1-16:0, 2-16:1) [Golgi membrane] | several | 2.-.-.- | IPT1 | 18296751, 9368028
inositolphosphotransferase (PI (1-16:1, 2-16:1) MIPC-B (C26)) | mannosylinositol phosphorylceramide B (C26) [Golgi] + 1-phosphatidyl-1D-myo-inositol (1-16:1, 2-16:1) [Golgi membrane] -> inositol phosphomannosylinositol phosphoceramide B (C26) [Golgi] + diglyceride (1-16:1, 2-16:1) [Golgi membrane] | several | 2.-.-.- | IPT1 | 18296751, 9368028
inositolphosphotransferase (PI (1-18:0, 2-16:1) MIPC-B (C26)) | mannosylinositol phosphorylceramide B (C26) [Golgi] + 1-phosphatidyl-1D-myo-inositol (1-18:0, 2-16:1) [Golgi membrane] -> inositol phosphomannosylinositol phosphoceramide B (C26) [Golgi] + diglyceride (1-18:0, 2-16:1) [Golgi membrane] | several | 2.-.-.- | IPT1 | 18296751, 9368028
inositolphosphotransferase (PI (1-18:1, 2-16:1) MIPC-B (C26)) | mannosylinositol phosphorylceramide B (C26) [Golgi] + 1-phosphatidyl-1D-myo-inositol (1-18:1, 2-16:1) [Golgi membrane] -> inositol phosphomannosylinositol phosphoceramide B (C26) [Golgi] + diglyceride (1-18:1, 2-16:1) [Golgi membrane] | several | 2.-.-.- | IPT1 | 18296751, 9368028
inositolphosphotransferase (PI (1-16:0, 2-18:1) MIPC-B (C26)) | mannosylinositol phosphorylceramide B (C26) [Golgi] + 1-phosphatidyl-1D-myo-inositol (1-16:0, 2-18:1) [Golgi membrane] -> inositol phosphomannosylinositol phosphoceramide B (C26) [Golgi] + diglyceride (1-16:0, 2-18:1) [Golgi membrane] | several | 2.-.-.- | IPT1 | 18296751, 9368028
inositolphosphotransferase (PI (1-16:1, 2-18:1) MIPC-B (C26)) | mannosylinositol phosphorylceramide B (C26) [Golgi] + 1-phosphatidyl-1D-myo-inositol (1-16:1, 2-18:1) [Golgi membrane] -> inositol phosphomannosylinositol phosphoceramide B (C26) [Golgi] + diglyceride (1-16:1, 2-18:1) [Golgi membrane] | several | 2.-.-.- | IPT1 | 18296751, 9368028
inositolphosphotransferase (PI (1-18:0, 2-18:1) MIPC-B (C26)) | mannosylinositol phosphorylceramide B (C26) [Golgi] + 1-phosphatidyl-1D-myo-inositol (1-18:0, 2-18:1) [Golgi membrane] -> inositol phosphomannosylinositol phosphoceramide B (C26) [Golgi] + diglyceride (1-18:0, 2-18:1) [Golgi membrane] | several | 2.-.-.- | IPT1 | 18296751, 9368028
inositolphosphotransferase (PI (1-18:1, 2-18:1) MIPC-B (C26)) | mannosylinositol phosphorylceramide B (C26) [Golgi] + 1-phosphatidyl-1D-myo-inositol (1-18:1, 2-18:1) [Golgi membrane] -> inositol phosphomannosylinositol phosphoceramide B (C26) [Golgi] + diglyceride (1-18:1, 2-18:1) [Golgi membrane] | several | 2.-.-.- | IPT1 | 18296751, 9368028
MIPC synthase | GDP-alpha-D-mannose + inositol-P-ceramide C (C24) -> GDP + H+ + mannosylinositol phosphorylceramide C (C24) | Golgi | 2.-.-.-, 2.4.-.- | (CSG2 and CSH1) or (CSG2 and SUR1) | 12954640, 18296751
inositolphosphotransferase (PI (1-16:0, 2-16:1) MIPC-C (C24)) | mannosylinositol phosphorylceramide C (C24) [Golgi] + 1-phosphatidyl-1D-myo-inositol (1-16:0, 2-16:1) [Golgi membrane] -> inositol phosphomannosylinositol phosphoceramide C (C24) [Golgi] + diglyceride (1-16:0, 2-16:1) [Golgi membrane] | several | 2.-.-.- | IPT1 | 18296751, 9368028
inositolphosphotransferase (PI (1-16:1, 2-16:1) MIPC-C (C24)) | mannosylinositol phosphorylceramide C (C24) [Golgi] + 1-phosphatidyl-1D-myo-inositol (1-16:1, 2-16:1) [Golgi membrane] -> inositol phosphomannosylinositol phosphoceramide C (C24) [Golgi] + diglyceride (1-16:1, 2-16:1) [Golgi membrane] | several | 2.-.-.- | IPT1 | 18296751, 9368028
inositolphosphotransferase (PI (1-18:0, 2-16:1) MIPC-C (C24)) | mannosylinositol phosphorylceramide C (C24) [Golgi] + 1-phosphatidyl-1D-myo-inositol (1-18:0, 2-16:1) [Golgi membrane] -> inositol phosphomannosylinositol phosphoceramide C (C24) [Golgi] + diglyceride (1-18:0, 2-16:1) [Golgi membrane] | several | 2.-.-.- | IPT1 | 18296751, 9368028
inositolphosphotransferase (PI (1-18:1, 2-16:1) MIPC-C (C24)) | mannosylinositol phosphorylceramide C (C24) [Golgi] + 1-phosphatidyl-1D-myo-inositol (1-18:1, 2-16:1) [Golgi membrane] -> inositol phosphomannosylinositol phosphoceramide C (C24) [Golgi] + diglyceride (1-18:1, 2-16:1) [Golgi membrane] | several | 2.-.-.- | IPT1 | 18296751, 9368028
inositolphosphotransferase (PI (1-16:0, 2-18:1) MIPC-C (C24)) | mannosylinositol phosphorylceramide C (C24) [Golgi] + 1-phosphatidyl-1D-myo-inositol (1-16:0, 2-18:1) [Golgi membrane] -> inositol phosphomannosylinositol phosphoceramide C (C24) [Golgi] + diglyceride (1-16:0, 2-18:1) [Golgi membrane] | several | 2.-.-.- | IPT1 | 18296751, 9368028
inositolphosphotransferase (PI (1-16:1, 2-18:1) MIPC-C (C24)) | mannosylinositol phosphorylceramide C (C24) [Golgi] + 1-phosphatidyl-1D-myo-inositol (1-16:1, 2-18:1) [Golgi membrane] -> inositol phosphomannosylinositol phosphoceramide C (C24) [Golgi] + diglyceride (1-16:1, 2-18:1) [Golgi membrane] | several | 2.-.-.- | IPT1 | 18296751, 9368028
inositolphosphotransferase (PI (1-18:0, 2-18:1) MIPC-C (C24)) | mannosylinositol phosphorylceramide C (C24) [Golgi] + 1-phosphatidyl-1D-myo-inositol (1-18:0, 2-18:1) [Golgi membrane] -> inositol phosphomannosylinositol phosphoceramide C (C24) [Golgi] + diglyceride (1-18:0, 2-18:1) [Golgi membrane] | several | 2.-.-.- | IPT1 | 18296751, 9368028
inositolphosphotransferase (PI (1-18:1, 2-18:1) MIPC-C (C24)) | mannosylinositol phosphorylceramide C (C24) [Golgi] + 1-phosphatidyl-1D-myo-inositol (1-18:1, 2-18:1) [Golgi membrane] -> inositol phosphomannosylinositol phosphoceramide C (C24) [Golgi] + diglyceride (1-18:1, 2-18:1) [Golgi membrane] | several | 2.-.-.- | IPT1 | 18296751, 9368028
MIPC synthase | GDP-alpha-D-mannose + inositol-P-ceramide C (C26) -> GDP + H+ + mannosylinositol phosphorylceramide C (C26) | Golgi | 2.-.-.-, 2.4.-.- | (CSG2 and CSH1) or (CSG2 and SUR1) | 12954640, 18296751
inositolphosphotransferase (PI (1-16:0, 2-16:1) MIPC-C (C26)) | mannosylinositol phosphorylceramide C (C26) [Golgi] + 1-phosphatidyl-1D-myo-inositol (1-16:0, 2-16:1) [Golgi membrane] -> inositol phosphomannosylinositol phosphoceramide C (C26) [Golgi] + diglyceride (1-16:0, 2-16:1) [Golgi membrane] | several | 2.-.-.- | IPT1 | 18296751, 9368028
inositolphosphotransferase (PI (1-16:1, 2-16:1) MIPC-C (C26)) | mannosylinositol phosphorylceramide C (C26) [Golgi] + 1-phosphatidyl-1D-myo-inositol (1-16:1, 2-16:1) [Golgi membrane] -> inositol phosphomannosylinositol phosphoceramide C (C26) [Golgi] + diglyceride (1-16:1, 2-16:1) [Golgi membrane] | several | 2.-.-.- | IPT1 | 18296751, 9368028
inositolphosphotransferase (PI (1-18:0, 2-16:1) MIPC-C (C26)) | mannosylinositol phosphorylceramide C (C26) [Golgi] + 1-phosphatidyl-1D-myo-inositol (1-18:0, 2-16:1) [Golgi membrane] -> inositol phosphomannosylinositol phosphoceramide C (C26) [Golgi] + diglyceride (1-18:0, 2-16:1) [Golgi membrane] | several | 2.-.-.- | IPT1 | 18296751, 9368028
inositolphosphotransferase (PI (1-18:1, 2-16:1) MIPC-C (C26)) | mannosylinositol phosphorylceramide C (C26) [Golgi] + 1-phosphatidyl-1D-myo-inositol (1-18:1, 2-16:1) [Golgi membrane] -> inositol phosphomannosylinositol phosphoceramide C (C26) [Golgi] + diglyceride (1-18:1, 2-16:1) [Golgi membrane] | several | 2.-.-.- | IPT1 | 18296751, 9368028
inositolphosphotransferase (PI (1-16:0, 2-18:1) MIPC-C (C26)) | mannosylinositol phosphorylceramide C (C26) [Golgi] + 1-phosphatidyl-1D-myo-inositol (1-16:0, 2-18:1) [Golgi membrane] -> inositol phosphomannosylinositol phosphoceramide C (C26) [Golgi] + diglyceride (1-16:0, 2-18:1) [Golgi membrane] | several | 2.-.-.- | IPT1 | 18296751, 9368028
inositolphosphotransferase (PI (1-16:1, 2-18:1) MIPC-C (C26)) | mannosylinositol phosphorylceramide C (C26) [Golgi] + 1-phosphatidyl-1D-myo-inositol (1-16:1, 2-18:1) [Golgi membrane] -> inositol phosphomannosylinositol phosphoceramide C (C26) [Golgi] + diglyceride (1-16:1, 2-18:1) [Golgi membrane] | several | 2.-.-.- | IPT1 | 18296751, 9368028
inositolphosphotransferase (PI (1-18:0, 2-18:1) MIPC-C (C26)) | mannosylinositol phosphorylceramide C (C26) [Golgi] + 1-phosphatidyl-1D-myo-inositol (1-18:0, 2-18:1) [Golgi membrane] -> inositol phosphomannosylinositol phosphoceramide C (C26) [Golgi] + diglyceride (1-18:0, 2-18:1) [Golgi membrane] | several | 2.-.-.- | IPT1 | 18296751, 9368028
inositolphosphotransferase (PI (1-18:1, 2-18:1) MIPC-C (C26)) | mannosylinositol phosphorylceramide C (C26) [Golgi] + 1-phosphatidyl-1D-myo-inositol (1-18:1, 2-18:1) [Golgi membrane] -> inositol phosphomannosylinositol phosphoceramide C (C26) [Golgi] + diglyceride (1-18:1, 2-18:1) [Golgi membrane] | several | 2.-.-.- | IPT1 | 18296751, 9368028
MIPC synthase | GDP-alpha-D-mannose + inositol-P-ceramide D (C24) -> GDP + H+ + mannosylinositol phosphorylceramide D (C24) | Golgi | 2.-.-.-, 2.4.-.- | (CSG2 and CSH1) or (CSG2 and SUR1) | 12954640, 18296751
inositolphosphotransferase (PI (1-16:0, 2-16:1) MIPC-D (C24)) | mannosylinositol phosphorylceramide D (C24) [Golgi] + 1-phosphatidyl-1D-myo-inositol (1-16:0, 2-16:1) [Golgi membrane] -> inositol phosphomannosylinositol phosphoceramide D (C24) [Golgi] + diglyceride (1-16:0, 2-16:1) [Golgi membrane] | several | 2.-.-.- | IPT1 | 18296751, 9368028
inositolphosphotransferase (PI (1-16:1, 2-16:1) MIPC-D (C24)) | mannosylinositol phosphorylceramide D (C24) [Golgi] + 1-phosphatidyl-1D-myo-inositol (1-16:1, 2-16:1) [Golgi membrane] -> inositol phosphomannosylinositol phosphoceramide D (C24) [Golgi] + diglyceride (1-16:1, 2-16:1) [Golgi membrane] | several | 2.-.-.- | IPT1 | 18296751, 9368028
inositolphosphotransferase (PI (1-18:0, 2-16:1) MIPC-D (C24)) | mannosylinositol phosphorylceramide D (C24) [Golgi] + 1-phosphatidyl-1D-myo-inositol (1-18:0, 2-16:1) [Golgi membrane] -> inositol phosphomannosylinositol phosphoceramide D (C24) [Golgi] + diglyceride (1-18:0, 2-16:1) [Golgi membrane] | several | 2.-.-.- | IPT1 | 18296751, 9368028
inositolphosphotransferase (PI (1-18:1, 2-16:1) MIPC-D (C24)) | mannosylinositol phosphorylceramide D (C24) [Golgi] + 1-phosphatidyl-1D-myo-inositol (1-18:1, 2-16:1) [Golgi membrane] -> inositol phosphomannosylinositol phosphoceramide D (C24) [Golgi] + diglyceride (1-18:1, 2-16:1) [Golgi membrane] | several | 2.-.-.- | IPT1 | 18296751, 9368028
inositolphosphotransferase (PI (1-16:0, 2-18:1) MIPC-D (C24)) | mannosylinositol phosphorylceramide D (C24) [Golgi] + 1-phosphatidyl-1D-myo-inositol (1-16:0, 2-18:1) [Golgi membrane] -> inositol phosphomannosylinositol phosphoceramide D (C24) [Golgi] + diglyceride (1-16:0, 2-18:1) [Golgi membrane] | several | 2.-.-.- | IPT1 | 18296751, 9368028
inositolphosphotransferase (PI (1-16:1, 2-18:1) MIPC-D (C24)) | mannosylinositol phosphorylceramide D (C24) [Golgi] + 1-phosphatidyl-1D-myo-inositol (1-16:1, 2-18:1) [Golgi membrane] -> inositol phosphomannosylinositol phosphoceramide D (C24) [Golgi] + diglyceride (1-16:1, 2-18:1) [Golgi membrane] | several | 2.-.-.- | IPT1 | 18296751, 9368028
inositolphosphotransferase (PI (1-18:0, 2-18:1) MIPC-D (C24)) | mannosylinositol phosphorylceramide D (C24) [Golgi] + 1-phosphatidyl-1D-myo-inositol (1-18:0, 2-18:1) [Golgi membrane] -> inositol phosphomannosylinositol phosphoceramide D (C24) [Golgi] + diglyceride (1-18:0, 2-18:1) [Golgi membrane] | several | 2.-.-.- | IPT1 | 18296751, 9368028
inositolphosphotransferase (PI (1-18:1, 2-18:1) MIPC-D (C24)) | mannosylinositol phosphorylceramide D (C24) [Golgi] + 1-phosphatidyl-1D-myo-inositol (1-18:1, 2-18:1) [Golgi membrane] -> inositol phosphomannosylinositol phosphoceramide D (C24) [Golgi] + diglyceride (1-18:1, 2-18:1) [Golgi membrane] | several | 2.-.-.- | IPT1 | 18296751, 9368028
MIPC synthase | GDP-alpha-D-mannose + inositol-P-ceramide D (C26) -> GDP + H+ + mannosylinositol phosphorylceramide D (C26) | Golgi | 2.-.-.-, 2.4.-.- | (CSG2 and CSH1) or (CSG2 and SUR1) | 12954640, 18296751
inositolphosphotransferase (PI (1-16:0, 2-16:1) MIPC-D (C26)) | mannosylinositol phosphorylceramide D (C26) [Golgi] + 1-phosphatidyl-1D-myo-inositol (1-16:0, 2-16:1) [Golgi membrane] -> inositol phosphomannosylinositol phosphoceramide D (C26) [Golgi] + diglyceride (1-16:0, 2-16:1) [Golgi membrane] | several | 2.-.-.- | IPT1 | 18296751, 9368028
inositolphosphotransferase (PI (1-16:1, 2-16:1) MIPC-D (C26)) | mannosylinositol phosphorylceramide D (C26) [Golgi] + 1-phosphatidyl-1D-myo-inositol (1-16:1, 2-16:1) [Golgi membrane] -> inositol phosphomannosylinositol phosphoceramide D (C26) [Golgi] + diglyceride (1-16:1, 2-16:1) [Golgi membrane] | several | 2.-.-.- | IPT1 | 18296751, 9368028
inositolphosphotransferase (PI (1-18:0, 2-16:1) MIPC-D (C26)) | mannosylinositol phosphorylceramide D (C26) [Golgi] + 1-phosphatidyl-1D-myo-inositol (1-18:0, 2-16:1) [Golgi membrane] -> inositol phosphomannosylinositol phosphoceramide D (C26) [Golgi] + diglyceride (1-18:0, 2-16:1) [Golgi membrane] | several | 2.-.-.- | IPT1 | 18296751, 9368028
inositolphosphotransferase (PI (1-18:1, 2-16:1) MIPC-D (C26)) | mannosylinositol phosphorylceramide D (C26) [Golgi] + 1-phosphatidyl-1D-myo-inositol (1-18:1, 2-16:1) [Golgi membrane] -> inositol phosphomannosylinositol phosphoceramide D (C26) [Golgi] + diglyceride (1-18:1, 2-16:1) [Golgi membrane] | several | 2.-.-.- | IPT1 | 18296751, 9368028
inositolphosphotransferase (PI (1-16:0, 2-18:1) MIPC-D (C26)) | mannosylinositol phosphorylceramide D (C26) [Golgi] + 1-phosphatidyl-1D-myo-inositol (1-16:0, 2-18:1) [Golgi membrane] -> inositol phosphomannosylinositol phosphoceramide D (C26) [Golgi] + diglyceride (1-16:0, 2-18:1) [Golgi membrane] | several | 2.-.-.- | IPT1 | 18296751, 9368028
inositolphosphotransferase (PI (1-16:1, 2-18:1) MIPC-D (C26)) | mannosylinositol phosphorylceramide D (C26) [Golgi] + 1-phosphatidyl-1D-myo-inositol (1-16:1, 2-18:1) [Golgi membrane] -> inositol phosphomannosylinositol phosphoceramide D (C26) [Golgi] + diglyceride (1-16:1, 2-18:1) [Golgi membrane] | several | 2.-.-.- | IPT1 | 18296751, 9368028
inositolphosphotransferase (PI (1-18:0, 2-18:1) MIPC-D (C26)) | mannosylinositol phosphorylceramide D (C26) [Golgi] + 1-phosphatidyl-1D-myo-inositol (1-18:0, 2-18:1) [Golgi membrane] -> inositol phosphomannosylinositol phosphoceramide D (C26) [Golgi] + diglyceride (1-18:0, 2-18:1) [Golgi membrane] | several | 2.-.-.- | IPT1 | 18296751, 9368028
inositolphosphotransferase (PI (1-18:1, 2-18:1) MIPC-D (C26)) | mannosylinositol phosphorylceramide D (C26) [Golgi] + 1-phosphatidyl-1D-myo-inositol (1-18:1, 2-18:1) [Golgi membrane] -> inositol phosphomannosylinositol phosphoceramide D (C26) [Golgi] + diglyceride (1-18:1, 2-18:1) [Golgi membrane] | several | 2.-.-.- | IPT1 | 18296751, 9368028

Genes: CSG2, CSH1, SUR1, IPT1